# Base excision repair - Zymomonas mobilis subsp. mobilis NRRL B-12526
KEGG pathway zmr03410
Organism: Zymomonas mobilis subsp. mobilis NRRL B-12526 (Prokaryotes > Bacteria > Alphaproteobacteria > Zymomonas)
Derived from the reference map by orthology, which does not show that the pathway is active here.
Class: Genetic Information Processing > Replication and repair

Base excision repair (BER) is the predominant DNA damage repair pathway for the processing of small base lesions, derived from oxidation and alkylation damages. BER is normally defined as DNA repair initiated by lesion-specific DNA glycosylases and completed by either of the two sub-pathways: short-patch BER where only one nucleotide is replaced and long-patch BER where 2-13 nucleotides are replaced. Each sub-pathway of BER relies on the formation of protein complexes that assemble at the site of the DNA lesion and facilitate repair in a coordinated fashion. This process of complex formation appears to provide an increase in specificity and efficiency to the BER pathway, thereby facilitating the maintenance of genome integrity by preventing the accumulation of highly toxic repair intermediates.

## Genes
nth (A254_00583): Endonuclease III [K10773; EC 3.2.2.-, 4.2.99.18]
mutY (A254_01483): A/G-specific adenine glycosylase [K03575; EC 3.2.2.31]
mutM (A254_00147): Formamidopyrimidine-DNA glycosylase [K10563; EC 3.2.2.23, 4.2.99.18]
A254_00884: 3-methyladenine DNA glycosylase/8-oxoguanine DNA glycosylase [K01247; EC 3.2.2.21]
A254_01511: uracil-DNA glycosylase, family 4 [K21929; EC 3.2.2.27]
A254_00216: uracil-DNA glycosylase family domain protein [K21929; EC 3.2.2.27]
A254_00149: uracil-DNA glycosylase, family 4 [K21929; EC 3.2.2.27]
A254_01461: Endonuclease/Exonuclease/phosphatase family [K01142; EC 3.1.11.2]
A254_01727: Endonuclease/Exonuclease/phosphatase family [K01142; EC 3.1.11.2]
polA (A254_01013): DNA polymerase I [K02335; EC 2.7.7.7]
recJ (A254_00105): Single-stranded-DNA-specific exonuclease recJ [K07462; EC 3.1.-.-]
ligA (A254_00898): DNA ligase [K01972; EC 6.5.1.2]
